471876.6 (emmamglass/Bacterial_Pathogens_GENRE_Database), a genome-scale metabolic model of Streptococcus pyogenes NZ131: subsystems with one or two reactions
The model file names no subsystems; reactions are grouped by the subsystem or pathway that their identifiers have in BiGG, VMH, KEGG or MetaCyc, so a group may be only a fragment of its pathway.
The model names genes by KEGG entries, such as soz:Spy49_0714. These are probably homologs, not this organism's own genes.

Styrene degradation
1. Acrylamidase (rxn38278_c), EC 3.5.1.4
   Acrylamide + H2O → NH3 + Acrylate  (cytosol)
   Genes: soz:Spy49_0714 or vei:Veis_0353 or lagg:B0E33_10030
2. rxn03704 (rxn03704_c), EC 1.13.11.2
   3-Vinylcatechol + O2 → 2-Hydroxy-6-oxoocta-2,4,7-trienoate + H+  (cytosol)
   Genes: too:C7K38_03785 or soz:Spy49_1740

Tryptophan metabolism
1. Indole Acetamide Hydrolase (rxn38702_c), EC 3.5.1.4
   Indole-3-acetamide + H2O → Indoleacetate + NH3  (cytosol)
   Genes: soz:Spy49_0714 or vei:Veis_0353 or lagg:B0E33_10030
2. 2-Aminomuconate Aminohydrolase (rxn02743_c), EC 3.5.99.5
   o-Aminomuconate + H2O → 4-Oxalocrotonate + NH3  (cytosol)
   Genes: lyt:DWG18_05825

Naphthalene degradation
1. Alcohol:Nad+ Oxidoreductase (rxn31891_c), EC 1.1.1.1
   (2-Naphthyl)methanol + NAD ⇌ 2-Naphthaldehyde + NADH + H+  (cytosol)
   Genes: soz:Spy49_0038 or spb:M28_Spy0040 or std:SPPN_10495
2. 1-Hydroxymethylnaphthalene:Nad+ Oxidoreductase (rxn04726_c), EC 1.1.1.1
   1-Naphthalenemethanol + NAD ⇌ 1-Naphthaldehyde + NADH + H+  (cytosol)
   Genes: soz:Spy49_0038 or spb:M28_Spy0040 or std:SPPN_10495

Tyrosine metabolism
1. 3,4-Dihydroxyphenylglycolaldehyde Reductase (rxn38318_c), EC 1.1.1.1
   3,4-Dihydroxymandelaldehyde + NADH + H+ ⇌ 3,4-Dihydroxyphenylethyleneglycol + NAD  (cytosol)
   Genes: soz:Spy49_0038 or spb:M28_Spy0040 or std:SPPN_10495

Ascorbate and aldarate metabolism
1. rxn07486 (rxn07486_c), EC 2.7.1.69
   L-Ascorbate + Protein N-pros-phosphohistidine ⇌ L-Ascorbate 6-phosphate + Protein histidine  (cytosol)
   Genes: spy:SPy_0176 or spy:SPy_0175 or spz:M5005_Spy0148 or soz:Spy49_1612c or soz:Spy49_1610c or spy:SPy_1950 or pih:UB51_09680 or vpn:A21D_03954
2. L-ascorbate 6-phosphate lactonase (rxn07492_c), EC 3.1.1.-
   H2O + L-Ascorbate 6-phosphate ⇌ 3-keto-L-gulonate-6-phosphate  (cytosol)
   Genes: spy:SPy_0182

pyruvate fermentation to acetate and lactate I
1. Pyruvate Dehydrogenase (rxn30418_c), EC 1.2.1.-, 1.2.1.M10, 1.2.4.1
   NAD + CoA + Pyruvate ⇌ CO2 + NADH + Acetyl-CoA  (cytosol)
   Genes: spg:SpyM3_0664 or spyo:STAB901_04335 or spz:M5005_Spy0752 or soz:Spy49_0809

superpathway of cytosolic glycolysis (plants), pyruvate dehydrogenase and TCA cycle
1. 2-Oxoglutarate dehydrogenase complex (rxn17745_c), EC 1.2.1.M9, 1.2.4.2, 1.8.1.4
   NAD + CoA + 2-Oxoglutarate ⇌ Succinyl-CoA + NADH + CO2  (cytosol)
   Genes: spg:SpyM3_0664

Citrate cycle (TCA cycle)
1. Complex_II (rxn30643_c), EC 1.3.5.1
   Succinate + Q ⇌ Fumarate + QH2  (cytosol)
   Genes: kin:AB182_14430 or lpd:AYR62_15150
2. Pyruvic Carboxylase (rxn28116_c), EC 6.4.1.1
   ATP + Pyruvate + H2CO3 → ADP + Phosphate + Oxaloacetate + H+  (cytosol)
   Genes: tau:Tola_1848

Biosynthesis of ansamycins
1. 1-deoxy-1-imino-D-erythrose 4-phosphate synthase (rxn38499_c), EC 2.2.1.1
   Aminofructose 6-phosphate + ribose-5-phosphate ⇌ Iminoerythrose 4-phosphate + Sedoheptulose7-phosphate  (cytosol)
   Genes: soz:Spy49_1300c or apv:Apar_0129

Carbon fixation in photosynthetic organisms
1. Transketolase, Putative (rxn31366_c), EC 2.2.1.1
   D-fructose-6-phosphate + Glyceraldehyde3-phosphate ⇌ D-Xylulose5-phosphate + D-Erythrose4-phosphate  (cytosol)
   Genes: soz:Spy49_1300c or apv:Apar_0129
2. Sedoheptulose 1,7-Bisphosphate D-Glyceraldehyde-3-Phosphate-Lyase (rxn31868_c), EC 4.1.2.-, 4.1.2.13
   Glycerone-phosphate + D-Erythrose4-phosphate ⇌ Sedoheptulose 1,7-bisphosphate  (cytosol)
   Genes: spy:SPy_1889

Valine, leucine and isoleucine biosynthesis
1. Valine--Pyruvate Aminotransferase (rxn29946_c), EC 2.6.1.66
   L-Valine + Pyruvate ⇌ 3-Methyl-2-oxobutanoate + L-Alanine  (cytosol)
   Genes: spym:M1GAS476_1591 or soz:Spy49_1388c
2. Acetyl-Coa:3-Methyl-2-Oxobutanoate C-Acetyltransferase (Thioester-Hydrolysing, Carboxymethyl-Forming) (rxn00902_c), EC 2.3.3.13, 4.1.3.12
   H2O + Acetyl-CoA + 3-Methyl-2-oxobutanoate → 2-Isopropylmalate + CoA + H+  (cytosol)

Retinol metabolism
1. all-trans-13,14-dihydroretinol:acceptor 13,14-oxidoreductas (rxn07195_c), EC 1.3.99.23
   13,14-Dihydroretinol + A ⇌ Retinol + AH2  (cytosol)
   Genes: msj:MSSAC_0105
2. Retinol Dehydrogenase (rxn32074_c), EC 1.1.1.1, 1.1.1.105
   Retinol + NAD ⇌ Retinal + NADH + H+  (cytosol)
   Genes: anp:FK178_02555 or spb:M28_Spy0040 or std:SPPN_10495

trehalose degradation I (low osmolarity)
1. R06113 (rxn15074_c), EC 3.2.1.122, 3.2.1.93
   H2O + Trehalose 6-phosphate ⇌ beta-D-Glucose + beta-D-Glucose 6-phosphate  (cytosol)
   Genes: soz:Spy49_1736c

Steroid hormone biosynthesis
1. Estrone 3-sulfate sulfohydrolase (rxn02798_c), EC 3.1.6.1, 3.1.6.2
   Estrone 3-sulfate + H2O → Estrone + Sulfate + H+  (cytosol)
   Genes: vir:X953_15095

Zeatin biosynthesis
1. delta2-isopentenyl-diphosphate:tRNA isopentenyltransferase (rxn14073_c), EC 2.5.1.75
   tRNA + DMAPP ⇌ tRNA containing 6-isopentenyladenosine + PPi  (cytosol)
   Genes: soz:Spy49_0730

cyanate degradation
1. Carbonic acid hydro-lyase (rxn37640_c), EC 4.2.1.1
   H+ + H2CO3 ⇌ H2O + CO2  (cytosol)
   Genes: soz:Spy49_0201

lactose degradation II
1. 3-Ketolactose Hydrolase (rxn38162_c), EC 3.2.1.23
   3-Ketolactose + H2O ⇌ 3-Keto-beta-D-galactose + beta-D-Glucose  (cytosol)
   Genes: soz:Spy49_1226c

Glycosphingolipid biosynthesis - ganglio series
1. N-Acetyl-D-galactosaminyl-(N-acetylneuraminyl)-D-galactosyl-D- glucosylceramide N-acetylhexosaminohydrolase (rxn15478_c), EC 3.2.1.52
   GM2 + H2O ⇌ N-Acetyl-beta-D-galactosamine + GM3  (cytosol)
   Genes: stv:V470_10735 or efa:EF0114 or fbe:FF125_09250

Caprolactam degradation
1. epsilon-Caprolactone lactonohydrolase (rxn02663_c), EC 3.1.1.-, 3.1.1.17
   2-Oxepanone + H2O → 6-Hydroxyhexanoate + H+  (cytosol)
   Genes: spz:M5005_Spy1069 or seq:SZO_15360

Biosynthesis of unsaturated fatty acids
1. rxn07573 (rxn07573_c), EC 1.1.1.-
   3-Oxostearoyl-CoA + NADPH + H+ ⇌ 3-Hydroxystearoyl-CoA + NADP  (cytosol)
   Genes: soz:Spy49_0372 or soz:Spy49_1365c or mos:AXE82_05240

molybdenum cofactor biosynthesis
1. Adenylyl-Molybdopterin:Molybdate Molybdate Transferase (Amp-Forming) (rxn16583_c), EC 2.10.1.1
   Molybdate + 5'-O-{[({[(5aR,8R,9aR)-2-amino-4-oxo-6-sulfanyl-7-sulfido-3,5,5a,8,9a,10-hexahydro-4H-pyrano[3,2-g]pteridin-8-yl]methoxy}phosphinato)oxy]phosphinato}adenosine + H+ ⇌ Mo-molybdopterin + H2O + AMP  (cytosol)
   Genes: iva:Isova_2221 or aai:AARI_04680

Biosynthesis of vancomycin group antibiotics
1. rxn04482 (rxn04482_c)
   (S)-4-Hydroxymandelate + FMN ⇌ 4-Hydroxybenzoylformate + FMNH2  (cytosol)
   Genes: noe:CLI64_13360

Lipopolysaccharide biosynthesis
1. CTP:3-deoxy-D-manno-octulosonate cytidylyltransferase (rxn02405_c), EC 2.7.7.38
   KDO + CTP → CMP-KDO + PPi + H+  (cytosol)
   Genes: lyj:FKV23_08795

glycerol degradation V
1. Phosphoenolpyruvate:glycerone phosphotransferase (rxn00745_c), EC 2.7.1.121
   Phosphoenolpyruvate + Glycerone → Pyruvate + Glycerone-phosphate  (cytosol)
   Genes: cai:Caci_1098 or mpro:BJP34_00205 or oan:Oant_4071 or seq:SZO_05670

Taurine and hypotaurine metabolism
1. Acetate Kinase (Ec:2.7.2.1) (rxn34299_c), EC 2.7.2.15
   ATP + Acetate ⇌ ADP + Acetylphosphate  (cytosol)
   Genes: achr:C2U31_11105 or soz:Spy49_0098
2. Acetyl-Coa:Phosphate Acetyltransferase (rxn34298_c), EC 2.3.1.8
   Phosphate + Acetyl-CoA ⇌ CoA + Acetylphosphate  (cytosol)
   Genes: spj:MGAS2096_Spy0926

N-Glycan biosynthesis
1. GDPmannose:dolichyl-phosphate O-beta-D-mannosyltransferase (rxn05918_c), EC 2.4.1.83
   GDP-mannose + Dolichyl phosphate + H+ ⇌ Dolichyl phosphate D-mannose + GDP  (cytosol)
   Genes: msub:BK009_05120 or psf:PSE_3520 or siy:YG5714_2253 or asul:DFR86_08070

Penicillin and cephalosporin biosynthesis
1. Penicillin hydrolase (rxn07099_c), EC 3.5.2.6
   Penam + H2O ⇌ Penicilloic acid + H+  (cytosol)
   Genes: soz:Spy49_0010 or sdg:SDE12394_07530

Lipoic acid metabolism
1. ATP:lipoate adenylyltransferase (rxn15699_c), EC 2.7.7.63
   (R)-Lipoic acid + ATP → PPi + Lipoyl-AMP  (cytosol)
   Genes: soz:Spy49_0960c or plh:VT85_09320 or soz:Spy49_0812
2. rxn07585 (rxn07585_c), EC 2.7.7.63
   Lipoyl-AMP + Apoprotein ⇌ Protein N6-(lipoyl)lysine + AMP + 2 H+  (cytosol)
   Genes: soz:Spy49_0960c or plh:VT85_09320 or soz:Spy49_0812

Cyanoamino acid metabolism
1. (R)-Prunasin beta-D-glucohydrolase (rxn15343_c), EC 3.2.1.118
   H2O + (R)-Prunasin ⇌ Mandelonitrile + ALPHA-D-GLUCOSE  (cytosol)
   Genes: noa:BKM31_32915
2. amygdalin beta-glucosidase (rxn15387_c), EC 3.2.1.117
   (R)-Prunasin + ALPHA-D-GLUCOSE ⇌ (R)-Amygdalin + H2O  (cytosol)
   Genes: noa:BKM31_32915

Phenylpropanoid biosynthesis
1. Beta-D-Glucosyl-2-Coumarinate Glucohydrolase (rxn33569_c), EC 3.2.1.21
   beta-D-Glucosyl-2-coumarinate + H2O ⇌ 2-Coumarinate + beta-D-Glucose  (cytosol)
   Genes: noa:BKM31_32915
2. S-Adenosyl-L-Methionine:Caffeoyl-Coa 3-O-Methyltransferase (rxn33703_c), EC 2.1.1.104
   5-Hydroxyferuloyl-CoA + S-Adenosyl-L-methionine ⇌ Sinapoyl-CoA + S-Adenosyl-homocysteine + H+  (cytosol)
   Genes: bsto:C0V70_03435

beta-Alanine metabolism
1. 3-Hydroxypropionyl-CoA hydro-lyase (rxn32064_c), EC 4.2.1.116, 4.2.1.17
   3-Hydroxypropanoyl-CoA ⇌ Acrylyl-CoA + H2O  (cytosol)
   Genes: dex:HWD60_13890

unsaturated, even numbered fatty acid beta-oxidation
1. Atech2 (rxn32636_c), EC 4.2.1.119, 4.2.1.17, 4.2.1.55
   3-Hydroxybutanoyl-CoA ⇌ H2O + Crotonyl-CoA  (cytosol)
   Genes: dex:HWD60_13890

citrate lyase activation
1. Atp:3'-Dephospho-Coa 5-Triphosphoribosyltransferase (rxn09320_c), EC 2.4.2.52, 2.7.8.25
   ATP + Dephospho-CoA ⇌ 2'-(5''-triphosphoribosyl)-3'-dephospho-CoA + Adenine  (cytosol)
   Genes: lpse:FGL85_07390 or auh:AWM75_07060 or soz:Spy49_0927c

Biotin metabolism
1. Biotin:CoA ligase (AMP-forming) (rxn00792_c), EC 6.2.1.11, 6.3.4.10, 6.3.4.11
   BIOT + ATP → Biotinyl-5-AMP + PPi  (cytosol)
   Genes: soz:Spy49_1085
2. Biotinyl-5'-AMP:apo-[carboxylase] ligase (AMP-forming) (rxn06864_c), EC 6.3.4.10, 6.3.4.11, 6.3.4.15
   Apo-[carboxylase] + Biotinyl-5-AMP ⇌ AMP + 2 H+ + Holo-[carboxylase]  (cytosol)
   Genes: soz:Spy49_1085

superpathway of seleno-compound metabolism
1. O3-Acetyl-L-serine acetate-lyase (adding hydrogen sulfide) (rxn35480_c), EC 2.5.1.47
   O-Acetyl-L-serine + Selenide ⇌ Acetate + Selenocysteine  (cytosol)
   Genes: soz:Spy49_1251

Arachidonic acid metabolism
1. Glutathione: 15-HPETE oxidoreductase (rxn04841_c), EC 1.11.1.9
   15(S)-HPETE + 2 GSH → 15(S)-HETE + H2O + Oxidized glutathione  (cytosol)
   Genes: hdn:Hden_1961 or soz:Spy49_0511c
2. Glutathione: 5-HPETE oxidoreductase (rxn04840_c), EC 1.11.1.9
   5(S)-HPETE + 2 GSH → 5-HETE + H2O + Oxidized glutathione  (cytosol)
   Genes: hdn:Hden_1961 or soz:Spy49_0511c

enterobacterial common antigen biosynthesis
1. Udp-N-Acetyl-D-Glucosamine:Undecaprenyl-Phosphate N-Acetyl-D-Glucosamine Phosphotransferase (rxn08040_c), EC 2.7.8.33
   UDP-N-acetylglucosamine + Undecaprenylphosphate ⇌ Undecaprenyl diphospho N-acetyl-glucosamine + UMP  (cytosol)
   Genes: soz:Spy49_0241

hydrogen sulfide biosynthesis II (mammalian)
1. rxn45238_c
   L-Cysteine ⇌ H2S + (2R)-2-azaniumyl-4-{[(2R)-2-azaniumyl-2-carboxylatoethyl]sulfanyl}butanoate  (cytosol)

superpathway of coenzyme A biosynthesis III (mammals)
1. type III pantothenate kinase (rxn42076_c), EC 2.7.1.33
   ADP + H+ → ATP + PAN  (cytosol)

fatty acid salvage
1. octanoyl-CoA:malonyl-[acyl-carrier protein] C-heptanoyltransferase (decarboxylating, CoA-forming) (rxn40059_c), EC 2.3.1.207
   Octanoyl-CoA + Malonyl-acyl-carrierprotein- ⇌ CoA + CO2 + 3-oxodecanoyl-acp  (cytosol)

oleate biosynthesis III (cyanobacteria)
1. glycerol-3-phosphate acyltransferase (C18:0) (rxn34959_c)
   Glycerol-3-phosphate + Stearoyl-[acyl-carrier protein] ⇌ 1-octadecanoyl-sn-glycerol 3-phosphate + ACP  (cytosol)

peptidoglycan biosynthesis II (staphylococci)
1. RXN-11065 (rxn21365_c), EC 3.4.16.4
   2 [N-acetylglucosamine-N-acetylmuramoyl-L-alanyl-D-glutamyl-L-lysyl-(Gly5)-D-alanyl-D-alanine]2 diphospho-undecaprenyl + 3 H2O → N-acetylglucosamine--N-acetylmuramoyl-(tetrapeptide) diphospho-undecaprenol dimer with D,D cross-link (S. aureus) + 4 D-Alanine + Bactoprenyl diphosphate  (cytosol)
2. rxn44448_c
   2 [N-acetylglucosamine-N-acetylmuramoyl-L-alanyl-D-glutamyl-L-lysyl-(Gly5)-D-alanyl-D-alanine]2 diphospho-undecaprenyl ⇌ D-Alanine + N-acetylglucosamine--N-acetylmuramoyl-(tetrapeptide) diphospho-undecaprenol dimer with D,D cross-link (S. aureus)  (cytosol)

L-proline biosynthesis II (from arginine)
1. L-Citrulline N5-carbamoyldihydrolase (rxn00465_c), EC 3.5.1.20
   H2O + 2 H+ + Citrulline ⇌ CO2 + NH3 + Ornithine  (cytosol)

lovastatin biosynthesis
1. Acyl-Coa:Malonyl-Coa C-Acyltransferase (Decarboxylating, Oxoacyl- And Enoyl-Reducing, Thioester-Hydrolysing) (rxn07217_c), EC 2.3.1.161
   11 NADPH + S-Adenosyl-L-methionine + Acetyl-CoA + 18 H+ + 8 Malonyl-CoA → 6 H2O + 11 NADP + 9 CoA + 8 CO2 + S-Adenosyl-homocysteine + Dihydromonacolin L  (cytosol)

6'-dechloromelleolide F biosynthesis
1. rxn43925_c
   Acetyl-CoA + 3 H+ + 3 Malonyl-CoA + ACP ⇌ H2O + 4 CoA + 3 CO2  (cytosol)

salicylate degradation III
1. Salicylate Carboxy-Lyase (rxn16381_c), EC 4.1.1.91
   H+ + SALC → CO2 + Phenol  (cytosol)

rubber biosynthesis
1. Farnesyl Diphosphate:Isopentenyl Diphosphate Farnesyl Cistransferase (rxn03843_c), EC 2.5.1.-
   Isopentenyldiphosphate + Farnesyldiphosphate → trans,trans,cis-Geranylgeranyl diphosphate + PPi + H+  (cytosol)

poly(ribitol phosphate) wall teichoic acid biosynthesis I (B. subtilis)
1. Udp-N-Acetyl-D-Mannosamine:N-Acetyl-Beta-D-Glucosaminyldiphosphoundecaprenol Beta-1,4-N-Acetylmannosaminyltransferase (rxn03852_c), EC 2.4.1.187
   Undecaprenyl diphospho N-acetyl-glucosamine + UDP-N-acetyl-D-mannosamine ⇌ N-Acetyl-beta-D-mannosaminyl-1,4-N-acetyl-D- glucosaminyldiphosphoundecaprenol + UDP  (cytosol)

archaetidylserine and archaetidylethanolamine biosynthesis
1. rxn45744_c
   16 Oxidized-ferredoxins + (2S)-2,3-bis{[(3R,7R,11R)-3,7,11,15-tetramethylhexadecyl]oxy}propyl phosphate ⇌ 16 Reduced-ferredoxins + 16 H+ + 2,3-Bis-O-(geranylgeranyl)glycerol 1-phosphate  (cytosol)

nitrogen fixation II (flavodoxin)
1. Reduced Flavodoxin:Dinitrogen Oxidoreductase (Atp-Hydrolysing) (rxn20288_c), EC 1.19.6.1
   H2O + ATP + 7 H+ + N2 + 6 Reduced-flavodoxins ⇌ ADP + Phosphate + 2 NH3 + 6 Oxidized-flavodoxins  (cytosol)

hydrogen production I
1. bifurcating [FeFe] hydrogenase (rxn22535_c), EC 1.12.1.4
   NAD + 2 H2 + 2 Oxidized-ferredoxins ⇌ NADH + 3 H+ + 2 Reduced-ferredoxins  (cytosol)

nitrite-dependent anaerobic methane oxidation
1. R09996 (rxn16842_c)
   2 NO ⇌ O2 + N2  (cytosol)